Benzoate degradation in Faecalibacterium prausnitzii
Subsystem of . (ModelSEED/MicrobiomeNotebooks), a genome-scale metabolic model of Faecalibacterium prausnitzii. It holds 4 reactions and 1 gene.
The model file names no subsystems; reactions are grouped by the subsystem or pathway that their identifiers have in BiGG, VMH, KEGG or MetaCyc, so a group may be only a fragment of its pathway.

1. (S)-3-Hydroxybutanoyl-CoA:NADP+ oxidoreductase, EC 1.1.1.157
   NADPH + H+ + Acetoacetyl-CoA -> NADP + (S)-3-Hydroxybutyryl-CoA  (cytosol)
   Genes: FNMBCG_06995

2. dicarboxylate 3oxoacyl-coa thiolase (c7:0), EC 2.3.1.-
   Acetyl-CoA + Glutaryl-CoA -> CoA + 3-Ketopimelyl-CoA  (cytosol)

3. 3-hydroxypimeloyl-CoA:NAD+ oxidoreductase, EC 1.1.1.259
   3-Ketopimelyl-CoA + NADH + H+ -> 3-Hydroxypimelyl-CoA + NAD  (cytosol)

4. dicarboxylate enoyl-coa hydratase (c7:0), EC 4.2.1.-
   3-Hydroxypimelyl-CoA -> H2O + 6-Carboxyhex-2-enoyl-CoA  (cytosol)